One subsystem of 1163743.3 (emmamglass/PATHGENN), a genome-scale metabolic model of Helicobacter pylori HUP-B14: 38 reactions and 10 genes.
The model file names no subsystems; reactions are grouped by the subsystem or pathway that their identifiers have in BiGG, VMH, KEGG or MetaCyc, so a group may be only a fragment of its pathway.
Identifiers like hcn:HPB14_03905 are KEGG genes, often of other species, which seem to stand in for this genome's matching genes.

1. ACCOACr, EC 6.4.1.2
   ATP + Acetyl-CoA + H2CO3 => Malonyl-CoA + ADP + Phosphate + H+  (cytosol)
   Genes: hcn:HPB14_03905 or hpl:HPB8_418 or hcn:HPB14_04625 or hcn:HPB14_05055

2. FabD, EC 2.3.1.39, 2.3.1.85, 2.3.1.86
   ACP + H+ + Malonyl-CoA <=> Malonyl-acyl-carrierprotein- + CoA  (cytosol)
   Genes: hcn:HPB14_00440

3. 3-oxo-hexanoyl-[acyl-carrier protein] synthase, EC 2.3.1.179, 2.3.1.180, 2.3.1.41
   Butyryl-ACP + Malonyl-acyl-carrierprotein- <=> 3-Oxohexanoyl-[acp] + CO2 + ACP  (cytosol)
   Genes: hcn:HPB14_03900

4. 3-Hydroxyhexanoyl-[Acyl-Carrier Protein] Reductase, EC 1.1.1.100, 2.3.1.85, 2.3.1.86
   D-3-Hydroxyhexanoyl-[acp] + NADP <=> NADPH + 3-Oxohexanoyl-[acp]  (cytosol)
   Genes: hcn:HPB14_03885 or pmx:PERMA_1399

5. 3-oxoacyl-[acyl-carrier-protein] synthase, EC 2.3.1.179, 2.3.1.180, 2.3.1.41
   Myristoyl-ACP + Malonyl-acyl-carrierprotein- <=> 3-oxohexadecanoyl-acp + CO2 + ACP  (cytosol)
   Genes: hcn:HPB14_03900

6. (3R)-3-Hydroxypalmitoyl-[acyl-carrier-protein]:NADP+ oxidoreductase, EC 1.1.1.100, 2.3.1.85, 2.3.1.86
   R-3-hydroxypalmitoyl-acyl-carrierprotein- + NADP + 2 H+ <=> NADPH + 3-oxohexadecanoyl-acp  (cytosol)
   Genes: hcn:HPB14_03885 or pmx:PERMA_1399

7. 3-oxo-decanoyl-[acyl-carrier protein] synthase, EC 2.3.1.179, 2.3.1.180, 2.3.1.41
   Octanoyl-ACP + Malonyl-acyl-carrierprotein- <=> 3-oxodecanoyl-acp + CO2 + ACP  (cytosol)
   Genes: hcn:HPB14_03900

8. (3R)-3-Hydroxydecanoyl-[acyl-carrier-protein]:NADP+ oxidoreductase, EC 1.1.1.100, 2.3.1.85, 2.3.1.86
   (R)-3-Hydroxydecanoyl-[acyl-carrier protein] + NADP <=> NADPH + H+ + 3-oxodecanoyl-acp  (cytosol)
   Genes: hcn:HPB14_03885 or pmx:PERMA_1399

9. Beta-Ketoacyl-Acp Synthetase, EC 2.3.1.179, 2.3.1.180, 2.3.1.41
   Dodecanoyl-ACP + Malonyl-acyl-carrierprotein- <=> 3-oxotetradecanoyl-acp + CO2 + ACP  (cytosol)
   Genes: hcn:HPB14_03900

10. 3-Oxo-Meristoyl-[Acyl-Carrier Protein] Reductase, EC 1.1.1.100, 2.3.1.85, 2.3.1.86
   HMA + NADP <=> NADPH + 3-oxotetradecanoyl-acp  (cytosol)
   Genes: hcn:HPB14_03885 or pmx:PERMA_1399

11. 3-oxo-octanoyl-[acyl-carrier protein] synthase, EC 2.3.1.179, 2.3.1.180, 2.3.1.41
   Hexanoyl-ACP + H+ + Malonyl-acyl-carrierprotein- <=> 3-oxooctanoyl-acp + CO2 + ACP  (cytosol)
   Genes: hcn:HPB14_03900

12. (3R)-3-Hydroxyoctanoyl-[acyl-carrier-protein]:NADP+ oxidoreductase, EC 1.1.1.100, 2.3.1.85, 2.3.1.86
   (R)-3-Hydroxyoctanoyl-[acyl-carrier protein] + NADP <=> NADPH + H+ + 3-oxooctanoyl-acp  (cytosol)
   Genes: hcn:HPB14_03885 or pmx:PERMA_1399

13. Acetoacetyl-[Acyl-Carrier Protein] Synthase, EC 2.3.1.179, 2.3.1.180, 2.3.1.41
   Acetyl-ACP + Malonyl-acyl-carrierprotein- <=> Acetoacetyl-ACP + CO2 + ACP  (cytosol)
   Genes: hcn:HPB14_03900

14. (3R)-3-Hydroxybutanoyl-[acyl-carrier protein]:NADP+ oxidoreductase, EC 1.1.1.100, 2.3.1.85, 2.3.1.86
   (R)-3-Hydroxybutanoyl-[acyl-carrier protein] + NADP <=> NADPH + Acetoacetyl-ACP  (cytosol)
   Genes: hcn:HPB14_03885 or pmx:PERMA_1399

15. 3-oxo-dodecanoyl-[acyl-carrier protein] synthase, EC 2.3.1.179, 2.3.1.180, 2.3.1.41
   Decanoyl-ACP + Malonyl-acyl-carrierprotein- <=> 3-oxododecanoyl-acp + CO2 + ACP  (cytosol)
   Genes: hcn:HPB14_03900

16. 3-Oxo-Dodecanoyl-[Acyl-Carrier Protein] Reductase, EC 1.1.1.100, 2.3.1.85, 2.3.1.86
   D-3-Hydroxydodecanoyl-[acp] + NADP <=> NADPH + 3-oxododecanoyl-acp  (cytosol)
   Genes: hcn:HPB14_03885 or pmx:PERMA_1399

17. 3-Oxoacyl-[Acyl-Carrier-Protein] Synthase Homolog, EC 2.3.1.-, 2.3.1.179, 2.3.1.41
   hexadecanoyl-acp + H+ + Malonyl-acyl-carrierprotein- <=> 3-Oxostearoyl-[acp] + CO2 + ACP  (cytosol)
   Genes: hcn:HPB14_03900

18. C-acyltransferase(decarboxylating, oxoacyl- and enoyl-reducing), EC 1.3.1.9, 2.3.1.86
   NAD + Myristoyl-ACP <=> (2E)-Tetradecenoyl-[acp] + NADH + 2 H+  (cytosol)
   Genes: hcn:HPB14_00945

19. C-acyltransferase(decarboxylating, oxoacyl- and enoyl-reducing and, EC 1.3.1.10, 2.3.1.85
   NADP + Myristoyl-ACP <=> NADPH + 2 H+ + (2E)-Tetradecenoyl-[acp]  (cytosol)
   Genes: hcn:HPB14_00945

20. Fatty-Acid Synthase, EC 2.3.1.85, 2.3.1.86, 4.2.1.59
   HMA <=> H2O + (2E)-Tetradecenoyl-[acp]  (cytosol)
   Genes: hcn:HPB14_06670

21. Fatty-Acid Synthase, EC 2.3.1.85, 2.3.1.86, 4.2.1.58
   (R)-3-Hydroxyoctanoyl-[acyl-carrier protein] <=> H2O + (2E)-Octenoyl-[acp]  (cytosol)
   Genes: hcn:HPB14_06670

22. Enoyl-[Acyl-Carrier-Protein] Reductase (Nadph) (N-C8:0), EC 1.3.1.10, 1.3.1.39, 2.3.1.85
   (2E)-Octenoyl-[acp] + NADPH + H+ <=> NADP + Octanoyl-ACP  (cytosol)
   Genes: hcn:HPB14_00945

23. Trans Oct-2-Enoyl-[Acp] Reductase, EC 1.3.1.9, 2.3.1.86
   NAD + Octanoyl-ACP <=> NADH + H+ + (2E)-Octenoyl-[acp]  (cytosol)
   Genes: hcn:HPB14_00945

24. Fatty-Acid Synthase, EC 2.3.1.85, 2.3.1.86, 4.2.1.58
   D-3-Hydroxyhexanoyl-[acp] <=> H2O + (2E)-Hexenoyl-[acp]  (cytosol)
   Genes: hcn:HPB14_06670

25. Enoyl-[Acyl-Carrier-Protein] Reductase (Nadph) (N-C6:0), EC 1.3.1.10, 1.3.1.39, 2.3.1.85
   (2E)-Hexenoyl-[acp] + NADPH + H+ <=> NADP + Hexanoyl-ACP  (cytosol)
   Genes: hcn:HPB14_00945

26. Trans Hex-2-Enoyl-[Acp]-Reductase, EC 1.3.1.9, 2.3.1.86
   NAD + Hexanoyl-ACP <=> NADH + H+ + (2E)-Hexenoyl-[acp]  (cytosol)
   Genes: hcn:HPB14_00945

27. Fatty-Acid Synthase, EC 2.3.1.85, 2.3.1.86, 4.2.1.58
   (R)-3-Hydroxydecanoyl-[acyl-carrier protein] <=> H2O + H+ + (2E)-Decenoyl-[acp]  (cytosol)
   Genes: hcn:HPB14_06670

28. 2enoyl-acp reductase (c10:0), EC 1.3.1.9, 2.3.1.86
   NAD + Decanoyl-ACP <=> (2E)-Decenoyl-[acp] + NADH + 2 H+  (cytosol)
   Genes: hcn:HPB14_00945

29. Enoyl-[Acyl-Carrier-Protein] Reductase (Nadph) (N-C10:0), EC 1.3.1.10, 2.3.1.85
   NADPH + 2 H+ + (2E)-Decenoyl-[acp] <=> NADP + Decanoyl-ACP  (cytosol)
   Genes: hcn:HPB14_00945

30. Crotonoyl-[Acyl-Carrier-Protein] Hydratase, EC 4.2.1.58
   (R)-3-Hydroxybutanoyl-[acyl-carrier protein] <=> H2O + But-2-enoyl-[acyl-carrier protein]  (cytosol)
   Genes: hcn:HPB14_06670

31. 2enoyl-acp reductase (c4:0), EC 1.3.1.9, 2.3.1.86
   NAD + Butyryl-ACP <=> But-2-enoyl-[acyl-carrier protein] + NADH + 2 H+  (cytosol)
   Genes: hcn:HPB14_00945

32. Enoyl-[Acyl-Carrier-Protein] Reductase (Nadph) (N-C4:0), EC 1.3.1.10
   NADPH + 2 H+ + But-2-enoyl-[acyl-carrier protein] <=> NADP + Butyryl-ACP  (cytosol)
   Genes: hcn:HPB14_00945

33. Fatty-Acid Synthase, EC 2.3.1.85, 2.3.1.86, 4.2.1.58
   D-3-Hydroxydodecanoyl-[acp] <=> H2O + (2E)-Dodecenoyl-[acp]  (cytosol)
   Genes: hcn:HPB14_06670

34. Trans Dodec-2-Enoyl-[Acp] Reductase, EC 1.3.1.9, 2.3.1.86
   NAD + Dodecanoyl-ACP <=> (2E)-Dodecenoyl-[acp] + NADH + 2 H+  (cytosol)
   Genes: hcn:HPB14_00945

35. Enoyl-[Acyl-Carrier-Protein] Reductase (Nadph) (N-C12:0), EC 1.3.1.10, 1.3.1.39, 2.3.1.85
   NADPH + 2 H+ + (2E)-Dodecenoyl-[acp] <=> NADP + Dodecanoyl-ACP  (cytosol)
   Genes: hcn:HPB14_00945

36. Fatty-Acid Synthase, EC 2.3.1.85, 2.3.1.86, 4.2.1.61
   2 H+ + R-3-hydroxypalmitoyl-acyl-carrierprotein- <=> H2O + (2E)-Hexadecenoyl-[acp]  (cytosol)
   Genes: hcn:HPB14_06670

37. Hexadecanoyl-[Acyl-Carrier Protein:Malonyl-Coa, EC 1.3.1.10, 2.3.1.85
   (2E)-Hexadecenoyl-[acp] + NADPH + H+ <=> NADP + hexadecanoyl-acp  (cytosol)
   Genes: hcn:HPB14_00945

38. 2enoyl-acp reductase (c16:0), EC 1.3.1.9, 2.3.1.86
   NAD + hexadecanoyl-acp <=> NADH + H+ + (2E)-Hexadecenoyl-[acp]  (cytosol)
   Genes: hcn:HPB14_00945

Subsystem: Fatty acid biosynthesis